A KEGG organism pathway
Organism: Gordonia sp. SMJS1 (Prokaryotes > Bacteria > Actinomycetota > Gordonia)
Derived from the reference map by orthology, which does not show that the pathway is active here.
Only part of this genome's gene assignments is listed here.

Genes:
- ligA (QAD21_16315): DNA ligase (NAD+) [K01972; EC 6.5.1.2]
- dnaB (QAD21_23005): replicative DNA helicase [K02314; EC 5.6.2.3]
- dnaG (QAD21_15805): DNA primase [K02316; EC 2.7.7.101]
- polA (QAD21_14415): DNA polymerase I [K02335; EC 2.7.7.7]
- dnaE (QAD21_14905): DNA polymerase III subunit alpha [K02337; EC 2.7.7.7]
- QAD21_12280: TerD family protein [K02342; EC 2.7.7.7]
- QAD21_15180: DEDD exonuclease domain-containing protein [K02342; EC 2.7.7.7]
- rnhA (QAD21_22540): ribonuclease HI [K03469; EC 3.1.26.4]

Name of this pathway: DNA replication - Gordonia sp. SMJS1
KEGG pathway gos03030
Class: Genetic Information Processing > Replication and repair

A complex network of interacting proteins and enzymes is required for DNA replication. Generally, DNA replication follows a multistep enzymatic pathway. At the DNA replication fork, a DNA helicase (DnaB or MCM complex) precedes the DNA synthetic machinery and unwinds the duplex parental DNA in cooperation with the SSB or RPA. On the leading strand, replication occurs continuously in a 5 to 3 direction, whereas on the lagging strand, DNA replication occurs discontinuously by synthesis and joining of short Okazaki fragments. In prokaryotes, the leading strand replication apparatus consists of a DNA polymerase (pol III core), a sliding clamp (beta), and a clamp loader (gamma delta complex). The DNA primase (DnaG) is needed to form RNA primers. Normally, during replication of the lagging-strand DNA template, an RNA primer is removed either by an RNase H or by the 5 to 3 exonuclease activity of DNA pol I, and the DNA ligase joins the Okazaki fragments. In eukaryotes, three DNA polymerases (alpha, delta, and epsilon) have been identified. DNA primase forms a permanent complex with DNA polymerase alpha. PCNA and RFC function as a clamp and a clamp loader. FEN 1 and RNase H1 remove the RNA from the Okazaki fragments and DNA ligase I joins the DNA.
